Fructose and mannose metabolism in Sphingobium sp. C100
Subsystem of 1207055.0 (lanl/friendlyNets), a genome-scale metabolic model of Sphingobium sp. C100. It holds 6 reactions and 7 genes.
The model file names no subsystems; reactions are grouped by the subsystem or pathway that their identifiers have in BiGG, VMH, KEGG or MetaCyc, so a group may be only a fragment of its pathway.

reaction | equation | compartment | EC | gene rule | PMID
rxn00634_c0: D-Glucitol:NAD+ 2-oxidoreductase | Sorbitol + NAD <-> NADH + H+ + D-Fructose | cytosol | 1.1.1.124, 1.1.1.138, 1.1.1.14 | ETI64241.1 | -
rxn01329_c0: D-Mannose 6-phosphate 1,6-phosphomutase | D-mannose-6-phosphate <-> D-Mannose1-phosphate | cytosol | 5.4.2.8 | ETI58582.1 or ETI59052.1 or ETI63387.1 or ETI65123.1 | -
rxn00641_c0: GTP:alpha-D-mannose-1-phosphate guanylyltransferase | D-Mannose1-phosphate + GTP -> PPi + GDP-mannose | cytosol | 2.7.7.13 | ETI58973.1 | -
rxn00642_c0: GDP-mannose 4,6-hydro-lyase (GDP-4-dehydro-6-deoxy-D-mannose-forming) | GDP-mannose -> H2O + GDP-4-dehydro-D-rhamnose | cytosol | 4.2.1.47 | ETI58977.1 | -
rxn00640_c0: GDP:D-mannose-1-phosphate guanylyltransferase | GDP + D-Mannose1-phosphate -> Phosphate + GDP-mannose | cytosol | 2.7.7.22 | ETI58973.1 | -
rxn15270_c0: D-mannose-6-phosphate aldose-ketose-isomerase | D-mannose-6-phosphate -> 6-O-phosphonato-beta-D-fructofuranose | cytosol | 5.3.1.8 | - | -